# Mismatch repair - Halorubrum sp. CBA1229
KEGG pathway halq03430
Organism: Halorubrum sp. CBA1229 (Prokaryotes > Archaea > Methanobacteriota > Halorubrum)
The steps and any description are KEGG's general ones. This genome's genes are matched to them by orthology.
Class: Genetic Information Processing > Replication and repair

Genes
mutS (Hrr1229_006330): DNA mismatch repair protein MutS [K03555]
mutS (Hrr1229_010475): DNA mismatch repair protein MutS [K03555]
Hrr1229_007320: endonuclease MutS2 [K07456]
Hrr1229_014255: DNA mismatch repair protein [K07456]
mutL (Hrr1229_003240): DNA mismatch repair endonuclease MutL [K03572]
Hrr1229_010480: DNA mismatch repair endonuclease MutL [K03572]
Hrr1229_005895: ATP-dependent helicase [K03657; EC 5.6.2.4]
xseA (Hrr1229_016465): exodeoxyribonuclease VII large subunit [K03601; EC 3.1.11.6]
xseA (Hrr1229_017015): exodeoxyribonuclease VII large subunit [K03601; EC 3.1.11.6]
xseB (Hrr1229_016460): exodeoxyribonuclease VII small subunit [K03602; EC 3.1.11.6]
xseB (Hrr1229_017020): exodeoxyribonuclease VII small subunit [K03602; EC 3.1.11.6]
Hrr1229_007825: DHH family phosphoesterase [K07462; EC 3.1.-.-]
ligA (Hrr1229_007530): NAD-dependent DNA ligase LigA [K01972; EC 6.5.1.2]
Hrr1229_008225: Dam family site-specific DNA-(adenine-N6)-methyltransferase [K06223; EC 2.1.1.72]
Hrr1229_012640: Dam family site-specific DNA-(adenine-N6)-methyltransferase [K06223; EC 2.1.1.72]
Hrr1229_007285: DNA polymerase sliding clamp [K04802]
Hrr1229_016040: hypothetical protein [K04802]
Hrr1229_006370: single-stranded DNA binding protein [K07466]
